Metabolism of xenobiotics by cytochrome P450 in Francisella tularensis subsp. tularensis str. SCHU S4 substr. NR-28534
Subsystem of 1341656.4 (emmamglass/PATHGENN), a genome-scale metabolic model of Francisella tularensis subsp. tularensis str. SCHU S4 substr. NR-28534. It holds 24 reactions and 5 genes.
The model file names no subsystems; reactions are grouped by the subsystem or pathway that their identifiers have in BiGG, VMH, KEGG or MetaCyc, so a group may be only a fragment of its pathway.
Identifiers like mbj:KQ51_00727 are KEGG genes, often of other species, which seem to stand in for this genome's matching genes.

1. R09415 (rxn16252_c)
   6-[2,3-Dihydroxy-1-(hydroxymethyl)propyl]-1,2-dihydro-7-hydroxy-9-methoxy-cyclopenta[c][1]benzopyran-3,4-dione => 2 H+ + alpha-(1,2-Dihydroxyethyl)-1,2,3,4-tetrahydro-7-hydroxy-9-methoxy-3,4-dioxocyclopenta[c][1]benzopyran-6-acetaldehyde  (cytosol)
   Genes: mbj:KQ51_00727

2. R09413 (rxn16250_c)
   alpha-(1,2-Dihydroxyethyl)-1,2,3,4-tetrahydro-7-hydroxy-9-methoxy-3,4-dioxocyclopenta[c][1]benzopyran-6-acetaldehyde => 2 H+ + Aflatoxin B1 dialdehyde  (cytosol)
   Genes: mbj:KQ51_00727

3. R09414 (rxn16251_c)
   6-[2,3-Dihydroxy-1-(hydroxymethyl)propyl]-1,2-dihydro-7-hydroxy-9-methoxy-cyclopenta[c][1]benzopyran-3,4-dione => 2 H+ + 1,2,3,4-Tetrahydro-alpha,7-dihydroxy-beta-(hydroxymethyl)-9-methoxy-3,4-dioxocyclopenta[c][1]benzopyran-6-propanal  (cytosol)
   Genes: mbj:KQ51_00727

4. R09412 (rxn16249_c)
   1,2,3,4-Tetrahydro-alpha,7-dihydroxy-beta-(hydroxymethyl)-9-methoxy-3,4-dioxocyclopenta[c][1]benzopyran-6-propanal => Aflatoxin B1 dialdehyde + 2 H+  (cytosol)
   Genes: mbj:KQ51_00727

5. Trichloroethanol:NAD+ oxidoreductase (rxn32682_c), EC 1.1.1.1
   Chloral hydrate + NADH + H+ <=> Trichloroethanol + H2O + NAD  (cytosol)
   Genes: ftm:FTM_0472 or ftq:RO31_1018

6. glutathione-S-transferase (rxn16246_c), EC 2.5.1.18
   2,3-Epoxyaflatoxin B1 + GSH <=> Aflatoxin B1exo-8,9-epoxide-GSH  (cytosol)
   Genes: calo:Cal7507_4477 or cep:Cri9333_1664

7. 1,1-Dichloroethylene-Epoxide:Glutathione S-(Chloroepoxyethyl)Transferase [2-(S-Glutathionyl)Acetyl-Chloride-Forming] (rxn04895_c), EC 2.5.1.18
   2,2-Dichlorooxirane + GSH <=> 2-(S-Glutathionyl)acetyl chloride + H+ + Cl-  (cytosol)
   Genes: calo:Cal7507_4477 or cep:Cri9333_1664

8. Trichloroethene:Glutathione S-(1,2-Dichlorovinyl)Transferase (rxn04903_c), EC 2.5.1.18
   TCE + GSH <=> DCVG + H+ + Cl-  (cytosol)
   Genes: calo:Cal7507_4477 or cep:Cri9333_1664

9. 2-(S-Glutathionyl)Acetyl-Chloride:Glutathione 2-(S-Glutathionyl)Acetyltransferase (rxn07181_c), EC 2.5.1.18
   GSH + 2-(S-Glutathionyl)acetyl chloride <=> 2-(S-Glutathionyl)acetyl glutathione + H+ + Cl-  (cytosol)
   Genes: calo:Cal7507_4477 or cep:Cri9333_1664

10. Chloroacetyl-Chloride:Glutathione S-Chloroacetyltransferase (rxn04896_c), EC 2.5.1.18
   Chloroacetyl chloride + GSH <=> S-(2-Chloroacetyl)glutathione + H+ + Cl-  (cytosol)
   Genes: calo:Cal7507_4477 or cep:Cri9333_1664

11. 1-Nitro-5-Hydroxy-6-Glutathionyl-5,6-Dihydronaphthalene Glutathione-Lyase (Epoxide-Forming) (rxn04832_c), EC 2.5.1.18
   1-Nitronaphthalene-5,6-oxide + GSH <=> 1-Nitro-5-hydroxy-6-glutathionyl-5,6-dihydronaphthalene  (cytosol)
   Genes: calo:Cal7507_4477 or cep:Cri9333_1664

12. 1-Nitro-7-Hydroxy-8-Glutathionyl-7,8-Dihydronaphthalene Glutathione-Lyase (Epoxide-Forming) (rxn04830_c), EC 2.5.1.18
   1-Nitronaphthalene-7,8-oxide + GSH <=> 1-Nitro-7-hydroxy-8-glutathionyl-7,8-dihydronaphthalene  (cytosol)
   Genes: calo:Cal7507_4477 or cep:Cri9333_1664

13. 2,3-Dihydro-2-S-Glutathionyl-3-Hydroxy Bromobenzene Glutathione-Lyase (Epoxide-Forming) (rxn04873_c), EC 2.5.1.18
   Bromobenzene-2,3-oxide + GSH <=> 2,3-Dihydro-2-S-glutathionyl-3-hydroxy bromobenzene  (cytosol)
   Genes: calo:Cal7507_4477 or cep:Cri9333_1664

14. 7,8-dihydro-7-hydroxy-8-S-glutathionyl-benzo[a]pyrene hydrolase (rxn15652_c), EC 2.5.1.18
   Benzo[a]pyrene-cis-7,8-dihydrodiol + GSH <=> 7,8-Dihydro-7-hydroxy-8-S-glutathionyl-benzo[a]pyrene + H2O  (cytosol)
   Genes: calo:Cal7507_4477 or cep:Cri9333_1664

15. (1S)-Hydroxy-(2S)-Glutathionyl-1,2-Dihydronaphthalene Glutathione-Lyase (Epoxide-Forming) (rxn04811_c), EC 2.5.1.18
   (1S,2R)-Naphthalene epoxide + GSH <=> (1S)-Hydroxy-(2S)-glutathionyl-1,2-dihydronaphthalene  (cytosol)
   Genes: calo:Cal7507_4477 or cep:Cri9333_1664

16. S-(2,2-Dichloro-1-Hydroxy)Ethyl-Glutathione 2,2-Dichloroacetaldehyde-Lyase (Glutathione-Forming) (rxn04894_c), EC 2.5.1.18
   2,2-Dichloroacetaldehyde + GSH <=> S-(2,2-Dichloro-1-hydroxy)ethyl glutathione  (cytosol)
   Genes: calo:Cal7507_4477 or cep:Cri9333_1664

17. 4,5-Dihydro-4-Hydroxy-5-S-Glutathionyl-Benzo[A]Pyrene Glutathione-Lyase (Epoxide-Forming) (rxn04886_c), EC 2.5.1.18
   Benzo[a]pyrene-4,5-oxide + GSH <=> 4,5-Dihydro-4-hydroxy-5-S-glutathionyl-benzo[a]pyrene  (cytosol)
   Genes: calo:Cal7507_4477 or cep:Cri9333_1664

18. 2-Bromoacetaldehyde:Glutathione S-(Formylmethyl)Transferase (rxn31883_c), EC 2.5.1.18
   2-Bromoacetaldehyde + GSH <=> HBr + S-(Formylmethyl)glutathione + H+  (cytosol)
   Genes: calo:Cal7507_4477 or cep:Cri9333_1664

19. 1,2-Dibromoethane:Glutathione Ethylenetransferase (rxn32152_c), EC 2.5.1.18
   1,2-Dibromoethane + GSH <=> Glutathione episulfonium ion + H+ + 2 HBr  (cytosol)
   Genes: calo:Cal7507_4477 or cep:Cri9333_1664

20. (1R)-Glutathionyl-(2R)-Hydroxy-1,2-Dihydronaphthalene Glutathione-Lyase (Epoxide-Forming) (rxn04810_c), EC 2.5.1.18
   GSH + (1S,2R)-Naphthalene epoxide <=> (1R)-Glutathionyl-(2R)-hydroxy-1,2-dihydronaphthalene  (cytosol)
   Genes: calo:Cal7507_4477 or cep:Cri9333_1664

21. 3,4-Dihydro-3-Hydroxy-4-S-Glutathionyl Bromobenzene Glutathione-Lyase (Epoxide-Forming) (rxn04872_c), EC 2.5.1.18
   Bromobenzene-3,4-oxide + GSH <=> 3,4-Dihydro-3-hydroxy-4-S-glutathionyl bromobenzene  (cytosol)
   Genes: calo:Cal7507_4477 or cep:Cri9333_1664

22. 1-Nitro-5-Glutathionyl-6-Hydroxy-5,6-Dihydronaphthalene Glutathione-Lyase (Epoxide-Forming) (rxn04833_c), EC 2.5.1.18
   GSH + 1-Nitronaphthalene-5,6-oxide <=> 1-Nitro-5-glutathionyl-6-hydroxy-5,6-dihydronaphthalene  (cytosol)
   Genes: calo:Cal7507_4477 or cep:Cri9333_1664

23. (1R)-Hydroxy-(2R)-Glutathionyl-1,2-Dihydronaphthalene Glutathione-Lyase (Epoxide-Forming) (rxn04809_c), EC 2.5.1.18
   (1R,2S)-Naphthalene epoxide + GSH <=> (1R)-Hydroxy-(2R)-glutathionyl-1,2-dihydronaphthalene  (cytosol)
   Genes: calo:Cal7507_4477 or cep:Cri9333_1664

24. 1-Nitro-7-Glutathionyl-8-Hydroxy-7,8-Dihydronaphthalene Glutathione-Lyase (Epoxide-Forming) (rxn04831_c), EC 2.5.1.18
   GSH + 1-Nitronaphthalene-7,8-oxide <=> 1-Nitro-7-glutathionyl-8-hydroxy-7,8-dihydronaphthalene  (cytosol)
   Genes: calo:Cal7507_4477 or cep:Cri9333_1664

Genes: mbj:KQ51_00727, ftm:FTM_0472, ftq:RO31_1018, calo:Cal7507_4477, cep:Cri9333_1664